Purine and Pyrimidine Biosynthesis in an organism or community that the file does not name
Subsystem of SRR9219907.asm1 (Gibbons-Lab/2021_microbiome_course_data), a genome-scale metabolic model of an organism or community that the file does not name. It holds 31 reactions and 35 genes.
The model file names no subsystems; reactions are grouped by the subsystem or pathway that their identifiers have in BiGG, VMH, KEGG or MetaCyc, so a group may be only a fragment of its pathway.

1. Phosphoribosylaminoimidazole carboxylase (mutase rxn) (AIRC3), EC 5.4.99.18
   5-amino-1-(5-phospho-D-ribosyl)imidazole-4-carboxylate <=> 5-phosphoribosyl-5-carboxyaminoimidazole  (cytosol)
   Genes: k141_812_31
   Rhea 13193, 13194; KEGG R07405; MetaNetX MNXR95645

2. Aminoimidazole riboside kinase (AIRSK)
   Aminoimidazole-riboside + ATP => ADP + 5-amino-1-(5-phospho-D-ribosyl)imidazole + 3 H+  (cytosol)
   Genes: k141_547_87
   MetaNetX MNXR95647

3. Phosphoribosylaminoimidazole carboxylase (AIRC2), EC 6.3.4.18
   5-amino-1-(5-phospho-D-ribosyl)imidazole + ATP + Bicarbonate => 5-phosphoribosyl-5-carboxyaminoimidazole + ADP + H+ + Phosphate  (cytosol)
   Genes: k141_812_32
   Rhea 19317, 19318; MetaNetX MNXR95644

4. Aspartate carbamoyltransferase (ASPCT), EC 2.1.3.2
   L-Aspartate + Carbamoyl phosphate => N-Carbamoyl-L-aspartate + H+ + Phosphate  (cytosol)
   Genes: k141_1079_112 or k141_113_104 or (k141_1079_111 and k141_1079_112)
   Rhea 20013, 20014; KEGG R01397; MetaNetX MNXR96080

5. Dihydroorotase (DHORTS), EC 3.5.2.3
   (S)-Dihydroorotate + H2O <=> N-Carbamoyl-L-aspartate + H+  (cytosol)
   Genes: k141_1079_112 or k141_42_15 or k141_812_93 or k141_952_30
   Rhea 24296, 24297; KEGG R01993; MetaNetX MNXR97428

6. CTP synthase (glutamine) (CTPS2), EC 6.3.4.2
   ATP + L-Glutamine + H2O + UTP => ADP + CTP + L-Glutamate + 2 H+ + Phosphate  (cytosol)
   Genes: k141_1042_2
   Rhea 26426, 26427; KEGG R00573; MetaNetX MNXR96945

7. Dihydoorotic acid dehydrogenase (quinone8) (DHORD2)
   (S)-Dihydroorotate + Ubiquinone-8 => Orotate + Ubiquinol-8  (cytosol)
   Genes: k141_55_37
   Rhea 28687, 28688; MetaNetX MNXR97418

8. Orotate phosphoribosyltransferase (ORPT), EC 2.4.2.10
   Orotidine 5'-phosphate + Diphosphate <=> Orotate + 5-Phospho-alpha-D-ribose 1-diphosphate  (cytosol)
   Genes: k141_996_48
   Rhea 10380, 10381; KEGG R01870; MetaNetX MNXR102231

9. Glutamine phosphoribosyldiphosphate amidotransferase (GLUPRT), EC 2.4.2.14
   L-Glutamine + H2O + 5-Phospho-alpha-D-ribose 1-diphosphate => L-Glutamate + Diphosphate + 5-Phospho-beta-D-ribosylamine  (cytosol)
   Genes: k141_179_43
   Rhea 14905, 14906; KEGG R01072; MetaNetX MNXR100287

10. Phosphoribosylglycinamide synthase (PRAGSr), EC 6.3.4.13
   ATP + Glycine + 5-Phospho-beta-D-ribosylamine <=> ADP + N1-(5-Phospho-D-ribosyl)glycinamide + H+ + Phosphate  (cytosol)
   Genes: k141_1038_2
   KEGG R04144; MetaNetX MNXR103139

11. Phosphoribosylglycinamide formyltransferase (GARFT), EC 2.1.2.2
   10-Formyltetrahydrofolate + N1-(5-Phospho-D-ribosyl)glycinamide <=> N2-Formyl-N1-(5-phospho-D-ribosyl)glycinamide + H+ + 5,6,7,8-Tetrahydrofolate  (cytosol)
   Genes: k141_1038_2 or k141_355_113 or k141_527_19
   Rhea 15053, 15054; KEGG R04325; MetaNetX MNXR99623

12. Phosphoribosylformylglycinamidine synthase (PRFGS), EC 6.3.5.3
   ATP + N2-Formyl-N1-(5-phospho-D-ribosyl)glycinamide + L-Glutamine + H2O => ADP + 2-(Formamido)-N1-(5-phospho-D-ribosyl)acetamidine + L-Glutamate + 2 H+ + Phosphate  (cytosol)
   Genes: k141_527_78
   Rhea 17129, 17130; MetaNetX MNXR138721

13. Phosphoribosylaminoimidazole synthase (PRAIS), EC 6.3.3.1
   ATP + 2-(Formamido)-N1-(5-phospho-D-ribosyl)acetamidine => ADP + 5-amino-1-(5-phospho-D-ribosyl)imidazole + H+ + Phosphate  (cytosol)
   Genes: k141_1038_2 or k141_527_18
   Rhea 23032, 23033; MetaNetX MNXR138720

14. Phosphoribosylaminoimidazolecarboxamide formyltransferase (AICART), EC 2.1.2.3
   10-Formyltetrahydrofolate + 5-Amino-1-(5-Phospho-D-ribosyl)imidazole-4-carboxamide <=> 5-Formamido-1-(5-phospho-D-ribosyl)imidazole-4-carboxamide + 5,6,7,8-Tetrahydrofolate  (cytosol)
   Genes: k141_1038_1
   Rhea 22192, 22193; KEGG R04560; MetaNetX MNXR95639

15. IMP cyclohydrolase (IMPC), EC 2.1.2.3, 3.5.4.10
   H2O + IMP <=> 5-Formamido-1-(5-phospho-D-ribosyl)imidazole-4-carboxamide  (cytosol)
   Genes: k141_1038_1
   Rhea 18445, 18446; KEGG R01127; MetaNetX MNXR100783

16. GAR transformylase-T (GART), EC 2.1.2.-
   ATP + Formate + N1-(5-Phospho-D-ribosyl)glycinamide => ADP + N2-Formyl-N1-(5-phospho-D-ribosyl)glycinamide + H+ + Phosphate  (cytosol)
   Genes: k141_355_113 or k141_527_19
   Rhea 24829, 24830; KEGG R06974; MetaNetX MNXR100042

17. Dihydroorotic acid (menaquinone-8) (DHORD5)
   (S)-Dihydroorotate + Menaquinone 8 => Menaquinol 8 + Orotate  (cytosol)
   Genes: k141_55_37
   Rhea 29199, 29200; MetaNetX MNXR97421

18. Dihydoorotic acid dehydrogenase  irreversible (DHORDi), EC 1.3.99.11
   (S)-Dihydroorotate + O2 => Hydrogen peroxide + Orotate  (cytosol)
   Genes: k141_55_37 or k141_787_49
   Rhea 15441, 15442; MetaNetX MNXR97426

19. Orotidine-5'-phosphate decarboxylase (OMPDC), EC 4.1.1.23
   H+ + Orotidine 5'-phosphate => CO2 + UMP  (cytosol)
   Genes: k141_790_32 or k141_996_48
   Rhea 11596, 11597; KEGG R00965; MetaNetX MNXR102190

20. Phosphoribosylaminoimidazolesuccinocarboxamide synthase (PRASCSi), EC 6.3.2.6
   5-amino-1-(5-phospho-D-ribosyl)imidazole-4-carboxylate + L-Aspartate + ATP => (S)-2-[5-Amino-1-(5-phospho-D-ribosyl)imidazole-4-carboxamido]succinate + ADP + H+ + Phosphate  (cytosol)
   Genes: k141_111_52
   Rhea 22628, 22629; KEGG R04591; MetaNetX MNXR108987

21. Adenylosuccinate lyase (ADSL2r), EC 4.3.2.2
   (S)-2-[5-Amino-1-(5-phospho-D-ribosyl)imidazole-4-carboxamido]succinate <=> 5-Amino-1-(5-Phospho-D-ribosyl)imidazole-4-carboxamide + Fumarate  (cytosol)
   Genes: k141_952_100
   Rhea 23920, 23921; KEGG R04559; MetaNetX MNXR108966

22. Adenylsuccinate lyase (ADSL1r), EC 4.3.2.2
   N6-(1,2-Dicarboxyethyl)-AMP <=> AMP + Fumarate  (cytosol)
   Genes: k141_952_100
   Rhea 16853, 16854; KEGG R01083; MetaNetX MNXR95493

23. Fumarate dependent DHORD (DHORDfum), EC 1.3.98.1
   (S)-Dihydroorotate + Fumarate => Orotate + Succinate  (cytosol)
   Genes: k141_55_37
   Rhea 30059, 30060; KEGG R01867; MetaNetX MNXR97425

24. Pseudouridine kinase (PSURIK)
   ATP + Pseudouridine => ADP + H+ + Pseudouridine 5 phosphate  (cytosol)
   Genes: k141_787_68

25. YUMP synthetase (YUMPS)
   Alpha-D-Ribose 5-phosphate + Uracil <=> H2O + Pseudouridine 5 phosphate  (cytosol)
   Genes: k141_113_79 or k141_203_49 or k141_787_67 or (k141_1084_2 and k141_669_12 and k141_787_86)
   MetaNetX MNXR103310

26. Adenylosuccinate synthase (ADSS), EC 6.3.4.4
   L-Aspartate + GTP + IMP => N6-(1,2-Dicarboxyethyl)-AMP + GDP + 2 H+ + Phosphate  (cytosol)
   Genes: k141_1079_42
   Rhea 15753, 15754; KEGG R01135; MetaNetX MNXR95495

27. Guanylate kinase  GMPdATP (GK2), EC 2.7.4.8
   DATP + GMP <=> DADP + GDP  (cytosol)
   Genes: k141_996_54
   MetaNetX MNXR100145

28. GMP reductase (GMPR), EC 1.7.1.7
   GMP + 2 H+ + NADPH => IMP + NADP+ + Ammonium  (cytosol)
   Genes: k141_113_35
   Rhea 17185, 17186; KEGG R01134; MetaNetX MNXR100382

29. IMP dehydrogenase (IMPD), EC 1.1.1.205
   H2O + IMP + NAD+ => H+ + NADH + Xanthosine 5'-phosphate  (cytosol)
   Genes: k141_527_28
   Rhea 11708, 11709; KEGG R01130; MetaNetX MNXR100830

30. GMP synthase (GMPS), EC 6.3.5.2
   ATP + Ammonium + Xanthosine 5'-phosphate => AMP + GMP + 2 H+ + Diphosphate  (cytosol)
   Genes: k141_527_27
   Rhea 18301, 18302; KEGG R01230; MetaNetX MNXR100383

31. GMP synthase (GMPS2), EC 6.3.5.2
   ATP + L-Glutamine + H2O + Xanthosine 5'-phosphate => AMP + L-Glutamate + GMP + 2 H+ + Diphosphate  (cytosol)
   Genes: k141_527_27
   Rhea 11680, 11681; KEGG R01231; MetaNetX MNXR100384